Organism: Rattus norvegicus
Category: Metabolic

Summary:
A triglyceride (TG, triacylglycerol, TAG, or triacylglyceride) is an ester derived from glycerol and three fatty acids. Triglycerides are the main constituents of body fat in humans and other animals, as well as vegetable fat. They are also present in the blood to enable the bidirectional transference of adipose fat and blood glucose from the liver, and are a major component of human skin oils (Wikipedia). De novo biosynthesis of triglycerides is also known as the phosphatidic acid pathway, and it is mainly associated with the liver and adipose tissue. All membrane-localized enzymes are coloured dark green in the image. First, dihydroxyacetone phosphate (or glycerone phosphate) from glycolysis is used by the cytosolic enzyme glycerol-3-phosphate dehydrogenase [NAD(+)] to synthesize sn-glycerol 3-phosphate. Second, the mitochondrial outer membrane enzyme glycerol-3-phosphate acyltransferase esterifies an acyl-group to the sn-1 position of sn-glycerol 3-phosphate to form 1-acyl-sn-glycerol 3-phosphate (lysophosphatidic acid or LPA). The next three steps are localized to the endoplasmic reticulum membrane. The enzyme 1-acyl-sn-glycerol-3-phosphate acyltransferase converts LPA into phosphatidic acid (1,2-diacyl-sn-glycerol 3-phosphate) by esterifying an acyl-group to the sn-2 position of the glycerol backbone. Next, magnesium-dependent phosphatidate phosphatase catalyzes the conversion of phosphatidic acid into diacylglycerol. Last, the enzyme diacylglycerol O-acyltransferase synthesizes triacylglycerol from diacylglycerol and a fatty acyl-CoA.

Reactions:
1. NADH + Dihydroxyacetone phosphate + Hydrogen Ion => NAD + Glycerol 3-phosphate; catalyst: Glycerol-3-phosphate dehydrogenase [NAD(+)], cytoplasmic (Gpd1l)
2. Eicosanoyl-CoA + Glycerol 3-phosphate => Coenzyme A + LPA(20:0/0:0); catalyst: Glycerol-3-phosphate acyltransferase 2, mitochondrial (Gpat2)
3. Transport: LPA(20:0/0:0) [Mitochondrial Outer Membrane] => LPA(20:0/0:0) [Endoplasmic Reticulum Membrane]
4. LPA(20:0/0:0) + Octanoyl-CoA => Coenzyme A + PA(20:0/8:0); catalyst: 1-acylglycerol-3-phosphate O-acyltransferase 1
5. Water + PA(20:0/8:0) => DG(20:0/8:0/0:0) + Phosphate; catalyst: Lipin 2
6. Isotetracosanoyl-CoA + DG(20:0/8:0/0:0) => Coenzyme A + TG(20:0/8:0/i-24:0); catalyst: Diacylglycerol O-acyltransferase (Dgat1)

Linked pathways:
Glycolysis via Dihydroxyacetone phosphate

Proteins:
Glycerol-3-phosphate dehydrogenase [NAD(+)] (Gpd1l, D3ZAP9); Glycerol-3-phosphate acyltransferase 2, mitochondrial (Gpat2, D3ZI76); 1-acylglycerol-3-phosphate O-acyltransferase 1; Lipin 2; Diacylglycerol O-acyltransferase 1 (Dgat1, Q9ERM3)

Metabolites:
Coenzyme A; DG(20:0/8:0/0:0); Dihydroxyacetone phosphate; Eicosanoyl-CoA; Glycerol 3-phosphate; Hydrogen Ion; Isotetracosanoyl-CoA; LPA(20:0/0:0); NAD; NADH; Octanoyl-CoA; PA(20:0/8:0); Phosphate; TG(20:0/8:0/i-24:0); Water

Pathway: De Novo Triacylglycerol Biosynthesis TG(20:0/8:0/i-24:0) (SMP0105575, PW106616)